One subsystem of EMBL GEMs Fructobacillus pseudoficulneus DSM 15468, a genome-scale metabolic model of Fructobacillus pseudoficulneus DSM 15468: 98 reactions and 7 genes.
The model file names no subsystems; reactions are grouped by the subsystem or pathway that their identifiers have in BiGG, VMH, KEGG or MetaCyc, so a group may be only a fragment of its pathway.

- 2-Acyl-sn-glycero-3-phosphoethanolamine (n-C14:0) + ATP + Tetradecanoate (n-C14:0) -> AMP + Phosphatidylethanolamine (ditetradecanoyl, n-C14:0) + Diphosphate in the cytosol. 2-acyl-glycerophospho-ethanolamine acyltransferase (n-C14:0), encoded by WP_059378249.1.
- 2-Acyl-sn-glycero-3-phosphoethanolamine (n-C14:1) + ATP + Tetradecenoate (n-C14:1) -> AMP + Phosphatidylethanolamine (ditetradec-7-enoyl, n-C14:1) + Diphosphate in the cytosol. 2-acyl-glycerophospho-ethanolamine acyltransferase (n-C14:1), encoded by WP_059378249.1.
- 2-Acyl-sn-glycero-3-phosphoethanolamine (n-C18:0) + ATP + Octadecanoate (n-C18:0) -> AMP + Phosphatidylethanolamine (dioctadecanoyl, n-C18:0) + Diphosphate in the cytosol. 2-acyl-glycerophospho-ethanolamine acyltransferase (n-C18:0) (EC 2.3.1.40), encoded by WP_059378249.1.
- 2-Acyl-sn-glycero-3-phosphoethanolamine (n-C18:1) + ATP + Octadecenoate (n-C18:1) -> AMP + Phosphatidylethanolamine (dioctadec-11-enoyl, n-C18:1) + Diphosphate in the cytosol. 2-acyl-glycerophospho-ethanolamine acyltransferase (n-C18:1), encoded by WP_059378249.1.
- 2-Acyl-sn-glycero-3-phosphoglycerol (n-C12:0) + H2O -> Dodecanoate (n-C12:0) + Glycerophosphoglycerol + H+ in the cytosol. Lysophospholipase L2 (2-acylglycerophosphoglycerol, n-C12:0), no gene assigned.
- 2-Acyl-sn-glycero-3-phosphoethanolamine (n-C12:0) + ATP + Dodecanoate (n-C12:0) -> AMP + Phosphatidylethanolamine (didodecanoyl, n-C12:0) + Diphosphate in the cytosol. 2-acyl-glycerophospho-ethanolamine acyltransferase (n-C12:0), encoded by WP_059378249.1.
- Glycerophosphoglycerol + H2O -> Glycerol + Glycerol 3-phosphate + H+ in the cytosol. Glycerophosphodiester phosphodiesterase (Glycerophosphoglycerol) (EC 3.1.4.46), no gene assigned.
- Dodecanoyl-ACP (n-C12:0ACP) + Glycerol 3-phosphate -> 1-dodecanoyl-sn-glycerol 3-phosphate + Acyl carrier protein in the cytosol. Glycerol-3-phosphate acyltransferase (C12:0) (EC 2.3.1.15), encoded by WP_059376334.1.
- 1-dodecanoyl-sn-glycerol 3-phosphate + Dodecanoyl-ACP (n-C12:0ACP) -> Acyl carrier protein + 1,2-didodecanoyl-sn-glycerol 3-phosphate in the cytosol. 1-tetradecanoyl-sn-glycerol 3-phosphate O-acyltransferase (n-C12:0) (EC 2.3.1.51), no gene assigned.
- CTP + H+ + 1,2-didodecanoyl-sn-glycerol 3-phosphate -> CDP-1,2-didodecanoylglycerol + Diphosphate in the cytosol. CDP-diacylglycerol synthetase (n-C12:0) (EC 2.7.7.41), encoded by WP_059377666.1.
- CDP-1,2-didodecanoylglycerol + Glycerol 3-phosphate -> CMP + H+ + Phosphatidylglycerophosphate (didodecanoyl, n-C12:0) in the cytosol. Phosphatidylglycerol synthase (n-C12:0) (EC 2.7.8.5), no gene assigned.
- H2O + Phosphatidylglycerophosphate (didodecanoyl, n-C12:0) -> Phosphatidylglycerol (didodecanoyl, n-C12:0) + Phosphate in the cytosol. Phosphatidylglycerol phosphate phosphatase (n-C14:0) (EC 3.1.3.27), encoded by WP_059377295.1.
- H2O + 1,2-didodecanoyl-sn-glycerol 3-phosphate -> 1,2-Diacyl-sn-glycerol (didodecanoyl, n-C12:0) + Phosphate in the cytosol. Phosphatidate phosphatase (n-C12:0), encoded by WP_059377295.1.
- 1,2-Diacyl-sn-glycerol (didodecanoyl, n-C12:0) + ATP -> ADP + H+ + 1,2-didodecanoyl-sn-glycerol 3-phosphate in the cytosol. Diacylglycerol kinase (n-C12:0), encoded by WP_059375146.1 or WP_059375805.1.
- Glycerol 3-phosphate + Myristoyl-ACP (n-C14:0ACP) -> 1-tetradecanoyl-sn-glycerol 3-phosphate + Acyl carrier protein in the cytosol. Glycerol-3-phosphate acyltransferase (C14:0) (EC 2.3.1.15), encoded by WP_059376334.1.
- 1-tetradecanoyl-sn-glycerol 3-phosphate + Myristoyl-ACP (n-C14:0ACP) -> Acyl carrier protein + 1,2-ditetradecanoyl-sn-glycerol 3-phosphate in the cytosol. 1-tetradecanoyl-sn-glycerol 3-phosphate O-acyltransferase (n-C14:0) (EC 2.3.1.51), no gene assigned.
- CTP + H+ + 1,2-ditetradecanoyl-sn-glycerol 3-phosphate -> CDP-1,2-ditetradecanoylglycerol + Diphosphate in the cytosol. CDP-diacylglycerol synthetase (n-C14:0) (EC 2.7.7.41), encoded by WP_059377666.1.
- CDP-1,2-ditetradecanoylglycerol + Glycerol 3-phosphate -> CMP + H+ + Phosphatidylglycerophosphate (ditetradecanoyl, n-C14:0) in the cytosol. Phosphatidylglycerol synthase (n-C14:0), no gene assigned.
- H2O + Phosphatidylglycerophosphate (ditetradecanoyl, n-C14:0) -> Phosphatidylglycerol (ditetradecanoyl, n-C14:0) + Phosphate in the cytosol. Phosphatidylglycerol phosphate phosphatase (n-C14:0), encoded by WP_059377295.1.
- H2O + 1,2-ditetradecanoyl-sn-glycerol 3-phosphate -> 1,2-Diacyl-sn-glycerol (ditetradecanoyl, n-C14:0) + Phosphate in the cytosol. Phosphatidate phosphatase (n-C14:0), encoded by WP_059377295.1.
- 1,2-Diacyl-sn-glycerol (ditetradecanoyl, n-C14:0) + ATP -> ADP + H+ + 1,2-ditetradecanoyl-sn-glycerol 3-phosphate in the cytosol. Diacylglycerol kinase (n-C14:0), encoded by WP_059375146.1 or WP_059375805.1.
- Glycerol 3-phosphate + Palmitoyl-ACP (n-C16:0ACP) -> 1-hexadecanoyl-sn-glycerol 3-phosphate + Acyl carrier protein in the cytosol. Glycerol-3-phosphate acyltransferase (C16:0) (EC 2.3.1.15), encoded by WP_059376334.1.
- 1-hexadecanoyl-sn-glycerol 3-phosphate + Palmitoyl-ACP (n-C16:0ACP) -> Acyl carrier protein + 1,2-dihexadecanoyl-sn-glycerol 3-phosphate in the cytosol. 1-hexadecanoyl-sn-glycerol 3-phosphate O-acyltransferase (n-C16:0) (EC 2.3.1.51), no gene assigned.
- CTP + H+ + 1,2-dihexadecanoyl-sn-glycerol 3-phosphate -> CDP-1,2-dihexadecanoylglycerol + Diphosphate in the cytosol. CDP-diacylglycerol synthetase (n-C16:0) (EC 2.7.7.41), encoded by WP_059377666.1.
- CDP-1,2-dihexadecanoylglycerol + Glycerol 3-phosphate -> CMP + H+ + Phosphatidylglycerophosphate (dihexadecanoyl, n-C16:0) in the cytosol. Phosphatidylglycerol synthase (n-C16:0) (EC 2.7.8.5), no gene assigned.
- H2O + Phosphatidylglycerophosphate (dihexadecanoyl, n-C16:0) -> Phosphatidylglycerol (dihexadecanoyl, n-C16:0) + Phosphate in the cytosol. Phosphatidylglycerol phosphate phosphatase (n-C16:0) (EC 3.1.3.27), encoded by WP_059377295.1.
- H2O + 1,2-dihexadecanoyl-sn-glycerol 3-phosphate -> 1,2-Diacyl-sn-glycerol (dihexadecanoyl, n-C16:0) + Phosphate in the cytosol. Phosphatidate phosphatase (n-C16:0) (EC 3.1.3.4), encoded by WP_059377295.1.
- 1,2-Diacyl-sn-glycerol (dihexadecanoyl, n-C16:0) + ATP -> ADP + H+ + 1,2-dihexadecanoyl-sn-glycerol 3-phosphate in the cytosol. Diacylglycerol kinase (n-C16:0) (EC 2.7.1.107), encoded by WP_059375146.1 or WP_059375805.1.
- Glycerol 3-phosphate + Cis-hexadec-9-enoyl-[acyl-carrier protein] (n-C16:1) -> 1-hexadec-9-enoyl-sn-glycerol 3-phosphate + Acyl carrier protein in the cytosol. Glycerol-3-phosphate acyltransferase (C16:1) (EC 2.3.1.15), encoded by WP_059376334.1.
- 1-hexadec-9-enoyl-sn-glycerol 3-phosphate + Cis-hexadec-9-enoyl-[acyl-carrier protein] (n-C16:1) -> Acyl carrier protein + 1,2-dihexadec-9-enoyl-sn-glycerol 3-phosphate in the cytosol. 1-hexadec-7-enoyl-sn-glycerol 3-phosphate O-acyltransferase (n-C16:1) (EC 2.3.1.51), no gene assigned.
- CTP + H+ + 1,2-dihexadec-9-enoyl-sn-glycerol 3-phosphate -> CDP-1,2-dihexadec-9-enoylglycerol + Diphosphate in the cytosol. CDP-diacylglycerol synthetase (n-C16:1) (EC 2.7.7.41), encoded by WP_059377666.1.
- CDP-1,2-dihexadec-9-enoylglycerol + Glycerol 3-phosphate -> CMP + H+ + Phosphatidylglycerophosphate (dihexadec-9-enoyl, n-C16:1) in the cytosol. Phosphatidylglycerol synthase (n-C16:1) (EC 2.7.8.5), no gene assigned.
- H2O + Phosphatidylglycerophosphate (dihexadec-9-enoyl, n-C16:1) -> Phosphatidylglycerol (dihexadec-9-enoyl, n-C16:1) + Phosphate in the cytosol. Phosphatidylglycerol phosphate phosphatase (n-C16:1) (EC 3.1.3.27), encoded by WP_059377295.1.
- H2O + 1,2-dihexadec-9-enoyl-sn-glycerol 3-phosphate -> 1,2-Diacyl-sn-glycerol (dihexadec-9-enoyl, n-C16:1) + Phosphate in the cytosol. Phosphatidate phosphatase (n-C16:1), encoded by WP_059377295.1.
- 1,2-Diacyl-sn-glycerol (dihexadec-9-enoyl, n-C16:1) + ATP -> ADP + H+ + 1,2-dihexadec-9-enoyl-sn-glycerol 3-phosphate in the cytosol. Diacylglycerol kinase (n-C16:1), encoded by WP_059375146.1 or WP_059375805.1.
- Glycerol 3-phosphate + Octadecanoyl-ACP (n-C18:0ACP) -> 1-octadecanoyl-sn-glycerol 3-phosphate + Acyl carrier protein in the cytosol. Glycerol-3-phosphate acyltransferase (C18:0) (EC 2.3.1.15), encoded by WP_059376334.1.
- 1-octadecanoyl-sn-glycerol 3-phosphate + Octadecanoyl-ACP (n-C18:0ACP) -> Acyl carrier protein + 1,2-dioctadecanoyl-sn-glycerol 3-phosphate in the cytosol. 1-octadecanoyl-sn-glycerol 3-phosphate O-acyltransferase (n-C18:0) (EC 2.3.1.51), no gene assigned.
- CTP + H+ + 1,2-dioctadecanoyl-sn-glycerol 3-phosphate -> CDP-1,2-dioctadecanoylglycerol + Diphosphate in the cytosol. CDP-diacylglycerol synthetase (n-C18:0) (EC 2.7.7.41), encoded by WP_059377666.1.
- CDP-1,2-dioctadecanoylglycerol + Glycerol 3-phosphate -> CMP + H+ + Phosphatidylglycerophosphate (dioctadecanoyl, n-C18:0) in the cytosol. Phosphatidylglycerol synthase (n-C18:0) (EC 2.7.8.5), no gene assigned.
- H2O + Phosphatidylglycerophosphate (dioctadecanoyl, n-C18:0) -> Phosphatidylglycerol (dioctadecanoyl, n-C18:0) + Phosphate in the cytosol. Phosphatidylglycerol phosphate phosphatase (n-C18:0) (EC 3.1.3.27), encoded by WP_059377295.1.
- H2O + 1,2-dioctadecanoyl-sn-glycerol 3-phosphate -> 1,2-Diacyl-sn-glycerol (dioctadecanoyl, n-C18:0) + Phosphate in the cytosol. Phosphatidate phosphatase (n-C18:0), encoded by WP_059377295.1.
- 1,2-Diacyl-sn-glycerol (dioctadecanoyl, n-C18:0) + ATP -> ADP + H+ + 1,2-dioctadecanoyl-sn-glycerol 3-phosphate in the cytosol. Diacylglycerol kinase (n-C18:0), encoded by WP_059375146.1 or WP_059375805.1.
- Glycerol 3-phosphate + Cis-octadec-11-enoyl-[acyl-carrier protein] (n-C18:1) -> 1-octadec-11-enoyl-sn-glycerol 3-phosphate + Acyl carrier protein in the cytosol. Glycerol-3-phosphate acyltransferase (C18:1) (EC 2.3.1.15), encoded by WP_059376334.1.
- 1-octadec-11-enoyl-sn-glycerol 3-phosphate + Cis-octadec-11-enoyl-[acyl-carrier protein] (n-C18:1) -> Acyl carrier protein + 1,2-dioctadec-11-enoyl-sn-glycerol 3-phosphate in the cytosol. 1-octadec-7-enoyl-sn-glycerol 3-phosphate O-acyltransferase (n-C18:1) (EC 2.3.1.51), no gene assigned.
- CTP + H+ + 1,2-dioctadec-11-enoyl-sn-glycerol 3-phosphate -> CDP-1,2-dioctadec-11-enoylglycerol + Diphosphate in the cytosol. CDP-diacylglycerol synthetase (n-C18:1) (EC 2.7.7.41), encoded by WP_059377666.1.
- CDP-1,2-dioctadec-11-enoylglycerol + Glycerol 3-phosphate -> CMP + H+ + Phosphatidylglycerophosphate (dioctadec-11-enoyl, n-C18:1) in the cytosol. Phosphatidylglycerol synthase (n-C18:1) (EC 2.7.8.5), no gene assigned.
- H2O + Phosphatidylglycerophosphate (dioctadec-11-enoyl, n-C18:1) -> Phosphatidylglycerol (dioctadec-11-enoyl, n-C18:1) + Phosphate in the cytosol. Phosphatidylglycerol phosphate phosphatase (n-C18:1) (EC 3.1.3.27), encoded by WP_059377295.1.
- H2O + 1,2-dioctadec-11-enoyl-sn-glycerol 3-phosphate -> 1,2-Diacyl-sn-glycerol (dioctadec-11-enoyl, n-C18:1) + Phosphate in the cytosol. Phosphatidate phosphatase (n-C18:1), encoded by WP_059377295.1.
- 1,2-Diacyl-sn-glycerol (dioctadec-11-enoyl, n-C18:1) + ATP -> ADP + H+ + 1,2-dioctadec-11-enoyl-sn-glycerol 3-phosphate in the cytosol. Diacylglycerol kinase (n-C18:1), encoded by WP_059375146.1 or WP_059375805.1.
- Glycerol 3-phosphate + NAD+ <-> Dihydroxyacetone phosphate + H+ + NADH in the cytosol. Glycerol-3-phosphate dehydrogenase (NAD) (EC 1.1.1.94), encoded by WP_059377712.1.
- 2-Acyl-sn-glycero-3-phosphoglycerol (n-C16:0) + H2O -> Glycerophosphoglycerol + H+ + Hexadecanoate (n-C16:0) in the cytosol. Lysophospholipase L2 (2-acylglycerophosphoglycerol, n-C16:0), no gene assigned.
- 2-Acyl-sn-glycero-3-phosphoethanolamine (n-C16:0) + ATP + Hexadecanoate (n-C16:0) -> AMP + Phosphatidylethanolamine (dihexadecanoyl, n-C16:0) + Diphosphate in the cytosol. 2-acyl-glycerophospho-ethanolamine acyltransferase (n-C16:0) (EC 2.3.1.40), encoded by WP_059378249.1.
- 2-Acyl-sn-glycero-3-phosphoglycerol (n-C16:1) + H2O -> Glycerophosphoglycerol + H+ + Hexadecenoate (n-C16:1) in the cytosol. Lysophospholipase L2 (2-acylglycerophosphoglycerol, n-C16:1), no gene assigned.
- 2-Acyl-sn-glycero-3-phosphoethanolamine (n-C16:1) + ATP + Hexadecenoate (n-C16:1) -> AMP + Phosphatidylethanolamine (dihexadec-9enoyl, n-C16:1) + Diphosphate in the cytosol. 2-acyl-glycerophospho-ethanolamine acyltransferase (n-C16:1), encoded by WP_059378249.1.
- H2O + 1,2-ditetradec-7-enoyl-sn-glycerol 3-phosphate -> 1,2-Diacyl-sn-glycerol (ditetradec-7-enoyl, n-C14:1) + Phosphate in the periplasm. Phosphatidate phosphatase (periplasmic, n-C14:1), encoded by WP_059377295.1.
- H2O + Phosphatidylglycerophosphate (didodecanoyl, n-C12:0) -> Phosphatidylglycerol (didodecanoyl, n-C12:0) + Phosphate in the periplasm. Phosphatidylglycerol phosphate phosphatase (periplasm, n-C14:0) (EC 3.1.3.27), encoded by WP_059377295.1.
- 2 Phosphatidylglycerol (didodecanoyl, n-C12:0) <-> Cardiolipin (tetradodecanoyl, n-C12:0) + Glycerol in the periplasm. Cardiolipin synthase (periplasmic, n-C12:0), no gene assigned.
- Cardiolipin (tetradodecanoyl, n-C12:0) + H2O -> H+ + 1,2-didodecanoyl-sn-glycerol 3-phosphate + Phosphatidylglycerol (didodecanoyl, n-C12:0) in the periplasm. Cardiolipin hydrolase (periplasm, n-C12:0), no gene assigned.
- H2O + 1,2-didodecanoyl-sn-glycerol 3-phosphate -> 1,2-Diacyl-sn-glycerol (didodecanoyl, n-C12:0) + Phosphate in the periplasm. Phosphatidate phosphatase (periplasmic, n-C12:0), encoded by WP_059377295.1.
- H2O + Phosphatidylglycerol (didodecanoyl, n-C12:0) -> 2-Acyl-sn-glycero-3-phosphoglycerol (n-C12:0) + Dodecanoate (n-C12:0) + H+ in the periplasm. Phospholipase A1 (phosphatidylglycerol, n-C12:0) (periplasm), no gene assigned.
- 2 Phosphatidylglycerol (ditetradecanoyl, n-C14:0) <-> Cardiolipin (tetratetradecanoyl, n-C14:0) + Glycerol in the periplasm. Cardiolipin synthase (periplasmic, n-C14:0), no gene assigned.
- Cardiolipin (tetratetradecanoyl, n-C14:0) + H2O -> H+ + 1,2-ditetradecanoyl-sn-glycerol 3-phosphate + Phosphatidylglycerol (ditetradecanoyl, n-C14:0) in the periplasm. Cardiolipin hydrolase (periplasm, n-C14:0), no gene assigned.
- H2O + 1,2-ditetradecanoyl-sn-glycerol 3-phosphate -> 1,2-Diacyl-sn-glycerol (ditetradecanoyl, n-C14:0) + Phosphate in the periplasm. Phosphatidate phosphatase (periplasmic, n-C14:0), encoded by WP_059377295.1.
- H2O + Phosphatidylglycerol (ditetradecanoyl, n-C14:0) -> 1-Acyl-sn-glycero-3-phosphoglycerol (n-C14:0) + H+ + Tetradecanoate (n-C14:0) in the periplasm. Phospholipase A2 (phosphatidylglycerol, n-C14:0) (periplasm), no gene assigned.
- 1-Acyl-sn-glycero-3-phosphoglycerol (n-C14:0) + H2O -> Glycerophosphoglycerol + H+ + Tetradecanoate (n-C14:0) in the periplasm. Lysophospholipase L1 (2-acylglycerophosphoglycerol, n-C14:0) (periplasm), no gene assigned.
- 2 Phosphatidylglycerol (dihexadecanoyl, n-C16:0) <-> Cardiolipin (tetrahexadecanoyl, n-C16:0) + Glycerol in the periplasm. Cardiolipin synthase (periplasmic, n-C16:0), no gene assigned.
- Cardiolipin (tetrahexadecanoyl, n-C16:0) + H2O -> H+ + 1,2-dihexadecanoyl-sn-glycerol 3-phosphate + Phosphatidylglycerol (dihexadecanoyl, n-C16:0) in the periplasm. Cardiolipin hydrolase (periplasm, n-C16:0), no gene assigned.
- H2O + 1,2-dihexadecanoyl-sn-glycerol 3-phosphate -> 1,2-Diacyl-sn-glycerol (dihexadecanoyl, n-C16:0) + Phosphate in the periplasm. Phosphatidate phosphatase (periplasmic, n-C16:0) (EC 3.1.3.4), encoded by WP_059377295.1.
- H2O + Phosphatidylglycerol (dihexadecanoyl, n-C16:0) -> 2-Acyl-sn-glycero-3-phosphoglycerol (n-C16:0) + H+ + Hexadecanoate (n-C16:0) in the periplasm. Phospholipase A1 (phosphatidylglycerol, n-C16:0) (periplasm), no gene assigned.
- 2 Phosphatidylglycerol (dihexadec-9-enoyl, n-C16:1) <-> Cardiolipin (tetrahexadec-9-enoyl, n-C16:1) + Glycerol in the periplasm. Cardiolipin synthase (periplasmic, n-C16:1), no gene assigned.
- Cardiolipin (tetrahexadec-9-enoyl, n-C16:1) + H2O -> H+ + 1,2-dihexadec-9-enoyl-sn-glycerol 3-phosphate + Phosphatidylglycerol (dihexadec-9-enoyl, n-C16:1) in the periplasm. Cardiolipin hydrolase (periplasm, n-C16:1), no gene assigned.
- H2O + 1,2-dihexadec-9-enoyl-sn-glycerol 3-phosphate -> 1,2-Diacyl-sn-glycerol (dihexadec-9-enoyl, n-C16:1) + Phosphate in the periplasm. Phosphatidate phosphatase (periplasmic, n-C16:1), encoded by WP_059377295.1.
- H2O + Phosphatidylglycerol (dihexadec-9-enoyl, n-C16:1) -> 2-Acyl-sn-glycero-3-phosphoglycerol (n-C16:1) + H+ + Hexadecenoate (n-C16:1) in the periplasm. Phospholipase A1 (phosphatidylglycerol, n-C16:1) (periplasm), no gene assigned.
- 2 Phosphatidylglycerol (dioctadecanoyl, n-C18:0) <-> Cardiolipin (tetraoctadecanoyl, n-C18:0) + Glycerol in the periplasm. Cardiolipin synthase (periplasmic, n-C18:0), no gene assigned.
- Cardiolipin (tetraoctadecanoyl, n-C18:0) + H2O -> H+ + 1,2-dioctadecanoyl-sn-glycerol 3-phosphate + Phosphatidylglycerol (dioctadecanoyl, n-C18:0) in the periplasm. Cardiolipin hydrolase (periplasm, n-C18:0), no gene assigned.
- H2O + 1,2-dioctadecanoyl-sn-glycerol 3-phosphate -> 1,2-Diacyl-sn-glycerol (dioctadecanoyl, n-C18:0) + Phosphate in the periplasm. Phosphatidate phosphatase (periplasmic, n-C18:0), encoded by WP_059377295.1.
- H2O + Phosphatidylglycerol (dioctadecanoyl, n-C18:0) -> 1-Acyl-sn-glycero-3-phosphoglycerol (n-C18:0) + H+ + Octadecanoate (n-C18:0) in the periplasm. Phospholipase A2 (phosphatidylglycerol, n-C18:0) (periplasm), no gene assigned.
- 1-Acyl-sn-glycero-3-phosphoglycerol (n-C18:0) + H2O -> Glycerophosphoglycerol + H+ + Octadecanoate (n-C18:0) in the periplasm. Lysophospholipase L1 (2-acylglycerophosphoglycerol, n-C18:0) (periplasm), no gene assigned.
- 2 Phosphatidylglycerol (dioctadec-11-enoyl, n-C18:1) <-> Cardiolipin (tetraoctadec-11-enoyl, n-C18:1) + Glycerol in the periplasm. Cardiolipin synthase (periplasmic, n-C18:1), no gene assigned.
- Cardiolipin (tetraoctadec-11-enoyl, n-C18:1) + H2O -> H+ + 1,2-dioctadec-11-enoyl-sn-glycerol 3-phosphate + Phosphatidylglycerol (dioctadec-11-enoyl, n-C18:1) in the periplasm. Cardiolipin hydrolase (periplasm, n-C18:1), no gene assigned.
- H2O + 1,2-dioctadec-11-enoyl-sn-glycerol 3-phosphate -> 1,2-Diacyl-sn-glycerol (dioctadec-11-enoyl, n-C18:1) + Phosphate in the periplasm. Phosphatidate phosphatase (periplasmic, n-C18:1), encoded by WP_059377295.1.
- H2O + 1,2-dioctadec-11-enoyl-sn-glycerol 3-phosphate -> 1-octadec-11-enoyl-sn-glycerol 3-phosphate + H+ + Octadecenoate (n-C18:1) in the periplasm. Phospholipase A2 (phosphatidate, n-C18:1) (periplasm), no gene assigned.
- 1-octadec-11-enoyl-sn-glycerol 3-phosphate + H2O -> Glycerol 3-phosphate + H+ + Octadecenoate (n-C18:1) in the periplasm. Lysophospholipase L1 (2-acylglycerophosphotidate, n-C18:1) (periplasm), no gene assigned.
- H2O + Phosphatidylglycerophosphate (ditetradecanoyl, n-C14:0) -> Phosphatidylglycerol (ditetradecanoyl, n-C14:0) + Phosphate in the periplasm. Phosphatidylglycerol phosphate phosphatase (periplasm, n-C14:0), encoded by WP_059377295.1.
- H2O + Phosphatidylglycerophosphate (dihexadecanoyl, n-C16:0) -> Phosphatidylglycerol (dihexadecanoyl, n-C16:0) + Phosphate in the periplasm. Phosphatidylglycerol phosphate phosphatase (periplasm, n-C16:0) (EC 3.1.3.27), encoded by WP_059377295.1.
- H2O + Phosphatidylglycerophosphate (dihexadec-9-enoyl, n-C16:1) -> Phosphatidylglycerol (dihexadec-9-enoyl, n-C16:1) + Phosphate in the periplasm. Phosphatidylglycerol phosphate phosphatase (periplasm, n-C16:1) (EC 3.1.3.27), encoded by WP_059377295.1.
- H2O + Phosphatidylglycerophosphate (dioctadecanoyl, n-C18:0) -> Phosphatidylglycerol (dioctadecanoyl, n-C18:0) + Phosphate in the periplasm. Phosphatidylglycerol phosphate phosphatase (periplasm, n-C18:0) (EC 3.1.3.27), encoded by WP_059377295.1.
- H2O + Phosphatidylglycerophosphate (dioctadec-11-enoyl, n-C18:1) -> Phosphatidylglycerol (dioctadec-11-enoyl, n-C18:1) + Phosphate in the periplasm. Phosphatidylglycerol phosphate phosphatase (periplasm, n-C18:1) (EC 3.1.3.27), encoded by WP_059377295.1.
- H2O + Phosphatidylethanolamine (didodecanoyl, n-C12:0) -> 2-Acyl-sn-glycero-3-phosphoethanolamine (n-C12:0) + Dodecanoate (n-C12:0) + H+ in the periplasm. Phospholipase A1 (phosphatidylethanolamine, n-C12:0) (periplasm), no gene assigned.
- H2O + Phosphatidylethanolamine (ditetradecanoyl, n-C14:0) -> 2-Acyl-sn-glycero-3-phosphoethanolamine (n-C14:0) + H+ + Tetradecanoate (n-C14:0) in the periplasm. Phospholipase A1 (phosphatidylethanolamine, n-C14:0) (periplasm), no gene assigned.
- H2O + Phosphatidylethanolamine (ditetradec-7-enoyl, n-C14:1) -> 2-Acyl-sn-glycero-3-phosphoethanolamine (n-C14:1) + H+ + Tetradecenoate (n-C14:1) in the periplasm. Phospholipase A1 (phosphatidylethanolamine, n-C14:1) (periplasm), no gene assigned.
- H2O + Phosphatidylethanolamine (dihexadecanoyl, n-C16:0) -> 2-Acyl-sn-glycero-3-phosphoethanolamine (n-C16:0) + H+ + Hexadecanoate (n-C16:0) in the periplasm. Phospholipase A1 (phosphatidylethanolamine, n-C16:0) (periplasm) (EC 3.1.1.32), no gene assigned.
- H2O + Phosphatidylethanolamine (dihexadec-9enoyl, n-C16:1) -> 2-Acyl-sn-glycero-3-phosphoethanolamine (n-C16:1) + H+ + Hexadecenoate (n-C16:1) in the periplasm. Phospholipase A1 (phosphatidylethanolamine, n-C16:1) (periplasm), no gene assigned.
- H2O + Phosphatidylethanolamine (dioctadecanoyl, n-C18:0) -> 2-Acyl-sn-glycero-3-phosphoethanolamine (n-C18:0) + H+ + Octadecanoate (n-C18:0) in the periplasm. Phospholipase A1 (phosphatidylethanolamine, n-C18:0) (periplasm) (EC 3.1.1.32), no gene assigned.
- H2O + Phosphatidylethanolamine (dioctadec-11-enoyl, n-C18:1) -> 2-Acyl-sn-glycero-3-phosphoethanolamine (n-C18:1) + H+ + Octadecenoate (n-C18:1) in the periplasm. Phospholipase A1 (phosphatidylethanolamine, n-C18:1) (periplasm), no gene assigned.
- 5 H+ + 3 NADH + Sulfite -> 3 H2O + Hydrogen sulfide + 3 NAD+ in the cytosol. Sulfite reductase, no gene assigned.
- 1,2-Diacyl-sn-glycerol (ditetradec-7-enoyl, n-C14:1) + ATP -> ADP + H+ + 1,2-ditetradec-7-enoyl-sn-glycerol 3-phosphate in the cytosol. Diacylglycerol kinase (n-C14:1), encoded by WP_059375146.1 or WP_059375805.1.
- H2O + 1,2-ditetradec-7-enoyl-sn-glycerol 3-phosphate -> 1,2-Diacyl-sn-glycerol (ditetradec-7-enoyl, n-C14:1) + Phosphate in the cytosol. Phosphatidate phosphatase (n-C14:1), encoded by WP_059377295.1.

Genes: WP_059378249.1, WP_059375146.1, WP_059375805.1, WP_059377666.1, WP_059376334.1, WP_059377712.1, WP_059377295.1

Subsystem: Glycerophospholipid metabolism